One subsystem of acIB2_SEED_model (celawson87/reverseEcology), a genome-scale metabolic model of an organism or community that the file does not name: 6 reactions and 13 genes.
The model file names no subsystems; reactions are grouped by the subsystem or pathway that their identifiers have in BiGG, VMH, KEGG or MetaCyc, so a group may be only a fragment of its pathway.

1. dTTP:alpha-D-glucose-1-phosphate thymidylyltransferase, EC 2.7.7.33
   TTP + Glucose-1-phosphate <-> dTDPglucose + PPi  (cytosol_0)
   Genes: acIB2-FNE-F8_CDS_3105

2. dTDPglucose 4,6-hydro-lyase, EC 4.2.1.46
   dTDPglucose -> dTDP-4-oxo-6-deoxy-D-glucose + H2O  (cytosol_0)
   Genes: acIB2-FNE-F8_CDS_3098 or acIB2-FNE-F8_CDS_3104 or acIB2-FNE-F8_CDS_2508

3. dTDP-4-dehydro-6-deoxy-D-glucose 3,5-epimerase, EC 5.1.3.13
   dTDP-4-oxo-6-deoxy-D-glucose <-> dTDP-4-oxo-L-rhamnose  (cytosol_0)
   Genes: acIB2-FNE-F8_CDS_3102

4. dTDP-6-deoxy-L-mannose:NADP+ 4-oxidoreductase, EC 1.1.1.133
   NADP + dTDP-rhamnose <-> dTDP-4-oxo-L-rhamnose + H+ + NADPH  (cytosol_0)
   Genes: acIB2-FNE-F8_CDS_3103

5. 1D-myo-Inositol 3-phosphate phosphahydrolase, EC 3.1.3.25
   Inositol 3-phosphate + H2O -> L-Inositol + H+ + Phosphate  (cytosol_0)
   Genes: acIB2-FNE-F8_CDS_2636 or acIB2-FNE-F8_CDS_2866

6. myo-Inositol:NAD+ 2-oxidoreductase, EC 1.1.1.18
   L-Inositol + NAD <-> H+ + 2-Inosose + NADH  (cytosol_0)
   Genes: acIB2-FNE-F8_CDS_3827 or acIB2-FNE-F8_CDS_3994 or acIB2-FNE-F8_CDS_3341 or acIB2-FNE-F8_CDS_2198 or acIB2-FNE-F8_CDS_3824

Subsystem: Streptomycin biosynthesis